One subsystem of MS_reconstructed_model.sbml (mishakula-group/BioEMMA_article), a genome-scale metabolic model of an organism or community that the file does not name: 17 reactions and 18 genes.
The model file names no subsystems; reactions are grouped by the subsystem or pathway that their identifiers have in BiGG, VMH, KEGG or MetaCyc, so a group may be only a fragment of its pathway.

1. L-Tyrosine:2-oxoglutarate aminotransferase, EC 2.6.1.1, 2.6.1.5, 2.6.1.57
   2-Oxoglutarate + L-Tyrosine ⇌ L-Glutamate + p-hydroxyphenylpyruvate  (cytosol)
   Genes: JOIDHODP_04023 or JOIDHODP_01737 or JOIDHODP_01737 or JOIDHODP_00475

2. chorismate pyruvate-lyase (4-hydroxybenzoate-forming), EC 4.1.3.40
   Chorismate → Pyruvate + 4-Hydroxybenzoate  (cytosol)
   Genes: JOIDHODP_01722

3. all-trans-octaprenyl-diphosphate:4-hydroxybenzoate 3-octaprenyltransferase, EC 2.5.1.-, 2.5.1.39
   4-Hydroxybenzoate + Farnesylfarnesylgeraniol → PPi + H+ + 3-Octaprenyl-4-hydroxybenzoate  (cytosol)
   Genes: JOIDHODP_01723

4. 3-octaprenyl-4-hydroxybenzoate carboxy-lyase, EC 4.1.1.-
   H+ + 3-Octaprenyl-4-hydroxybenzoate → CO2 + 2-Octaprenylphenol  (cytosol)
   Genes: JOIDHODP_03065

5. rxn03394, EC 1.14.13.-
   NADPH + O2 + H+ + 2-Octaprenylphenol → H2O + NADP + 2-Octaprenyl-6-hydroxyphenol  (cytosol)
   Genes: JOIDHODP_02228

6. S-adenosyl-L-methionine:3-(all-trans-octaprenyl)benzene-1,2-diol 2-O-methyltransferase, EC 2.1.1.222
   S-Adenosyl-L-methionine + 2-Octaprenyl-6-hydroxyphenol ⇌ S-Adenosyl-homocysteine + H+ + 2-Octaprenyl-6-methoxyphenol  (cytosol)
   Genes: JOIDHODP_01075 or JOIDHODP_01075

7. 3-demethylubiquinone-9 3-o-methyltransferase, EC 2.1.1.64
   S-Adenosyl-L-methionine + 2-Octaprenyl-3-methyl-5-hydroxy-6-methoxy-1,4-benzoquinone ⇌ S-Adenosyl-homocysteine + H+ + Ubiquinone-8  (cytosol)
   Genes: JOIDHODP_01075 or JOIDHODP_01075

8. rxn03396, EC 1.14.13.-
   NADPH + O2 + 2-Octaprenyl-6-methoxyphenol → H2O + NADP + H+ + 2-Octaprenyl-6-methoxy-1,4-benzoquinone  (cytosol)
   Genes: JOIDHODP_02229

9. rxn03397_c0, EC 2.1.1.201
   S-Adenosyl-L-methionine + 2-Octaprenyl-6-methoxy-1,4-benzoquinone → S-Adenosyl-homocysteine + H+ + 2-Octaprenyl-3-methyl-6-methoxy-1,4-benzoquinone  (cytosol)
   Genes: JOIDHODP_03057

10. 2-Octaprenyl-3-methyl-6-methoxy-1,4-benzoquinone ,NADPH2:oxygen oxidoreductase, EC 1.14.13.-
   NADPH + O2 + H+ + 2-Octaprenyl-3-methyl-6-methoxy-1,4-benzoquinone → H2O + NADP + 2-Octaprenyl-3-methyl-5-hydroxy-6-methoxy-1,4-benzoquinone  (cytosol)
   Genes: JOIDHODP_03747

11. solanesyl-diphosphate:4-hydroxybenzoate nonaprenyltransferase, EC 2.5.1.39
   4-Hydroxybenzoate + Solanesyl diphosphate → PPi + H+ + Nonaprenyl-4-hydroxybenzoate  (cytosol)
   Genes: JOIDHODP_01723

12. Chorismate hydroxymutase, EC 5.4.4.2, 5.4.99.6
   Chorismate ⇌ Isochorismate  (cytosol)
   Genes: JOIDHODP_01040 or JOIDHODP_03136 or JOIDHODP_03136 or JOIDHODP_03136 or JOIDHODP_01040

13. 2-succinyl-5-enolpyruvyl-6-hydroxy-3-cyclohexene-1-carboxylate synthase, EC 2.2.1.9
   2-Oxoglutarate + H+ + Isochorismate → CO2 + 2-Succinyl-5-enolpyruvyl-6-hydroxy-3-cyclohexene-1-carboxylate  (cytosol)
   Genes: JOIDHODP_01041

14. 2-succinyl-6-hydroxy-2,4-cyclohexadiene-1-carboxylate synthase, EC 4.2.99.20
   2-Succinyl-5-enolpyruvyl-6-hydroxy-3-cyclohexene-1-carboxylate → Pyruvate + SHCHC  (cytosol)
   Genes: JOIDHODP_01042

15. (1R,6R)-6-hydroxy-2-succinylcyclohexa-2,4-diene-1-carboxylate hydrolyase (2-succinylbenzoate-forming), EC 4.2.1.113
   SHCHC → H2O + Succinylbenzoate  (cytosol)
   Genes: JOIDHODP_01044

16. O-Succinylbenzoate:CoA ligase (AMP-forming), EC 6.2.1.26
   ATP + CoA + Succinylbenzoate → PPi + AMP + H+ + Succinylbenzoyl-CoA  (cytosol)
   Genes: JOIDHODP_01045

17. 4-(2-carboxyphenyl)-4-oxobutanoyl-CoA dehydratase (cyclizing), EC 4.1.3.36
   H+ + Succinylbenzoyl-CoA → H2O + 1,4-Dihydroxy-2-naphthoyl-CoA  (cytosol)
   Genes: JOIDHODP_01043

Genes: JOIDHODP_04023, JOIDHODP_01737, JOIDHODP_00475, JOIDHODP_01722, JOIDHODP_01040, JOIDHODP_03136, JOIDHODP_01045, JOIDHODP_01044, JOIDHODP_03065, JOIDHODP_02228, JOIDHODP_01075, JOIDHODP_02229, JOIDHODP_03057, JOIDHODP_01723, JOIDHODP_03747, JOIDHODP_01043, JOIDHODP_01041, JOIDHODP_01042

Subsystem: Ubiquinone and other terpenoid-quinone biosynthesis